A KEGG organism pathway
Organism: Durio zibethinus (durian) (Eukaryotes > Plants > Eudicots > Mallow family) (part 2 of 6)
Projected from a reference pathway through KEGG orthologs, so not all of it need apply to this organism.

Reaction sequence 10 (genes listed for only part of it)
(3) 2-Succinyl-5-enolpyruvyl-6-hydroxy-3-cyclohexene-1-carboxylate <=> (1R,6R)-6-Hydroxy-2-succinylcyclohexa-2,4-diene-1-carboxylate. 2-Succinyl-5-enolpyruvyl-6-hydroxy-3-cyclohexene-1-carboxylate <=> (1R,6R)-6-Hydroxy-2-succinylcyclohexa-2,4-diene-1-carboxylate + Pyruvate (R08166, EC 4.2.99.20). Catalysed by isochorismate synthase / 2-succinyl-5-enolpyruvyl-6-hydroxy-3-cyclohexene-1-carboxylate synthase / 2-succinyl-6-hydroxy-2,4-cyclohexadiene-1-carboxylate synthase / o-succinylbenzoate synthase: PHYLLO.
(4) (1R,6R)-6-Hydroxy-2-succinylcyclohexa-2,4-diene-1-carboxylate <=> 2-Succinylbenzoate. 2-Succinylbenzoate + H2O <=> (1R,6R)-6-Hydroxy-2-succinylcyclohexa-2,4-diene-1-carboxylate (R04031, EC 4.2.1.113). Catalysed by isochorismate synthase / 2-succinyl-5-enolpyruvyl-6-hydroxy-3-cyclohexene-1-carboxylate synthase / 2-succinyl-6-hydroxy-2,4-cyclohexadiene-1-carboxylate synthase / o-succinylbenzoate synthase: PHYLLO.
(5) 2-Succinylbenzoate <=> 2-Succinylbenzoyl-CoA. ATP + 2-Succinylbenzoate + CoA <=> AMP + Diphosphate + 2-Succinylbenzoyl-CoA (R04030, EC 6.2.1.26). Catalysed by o-succinylbenzoate---CoA ligase: AAE14 (111275373).
(6) 2-Succinylbenzoyl-CoA <=> 1,4-Dihydroxy-2-naphthoyl-CoA. 2-Succinylbenzoyl-CoA <=> 1,4-Dihydroxy-2-naphthoyl-CoA + H2O (R07263, EC 4.1.3.36). Catalysed by naphthoate synthase: 111288227, 111288429.
(7) 1,4-Dihydroxy-2-naphthoyl-CoA <=> 1,4-Dihydroxy-2-naphthoate. 1,4-Dihydroxy-2-naphthoyl-CoA + H2O <=> 1,4-Dihydroxy-2-naphthoate + CoA (R07262, EC 3.1.2.28). Catalysed by 1,4-dihydroxy-2-naphthoyl-CoA hydrolase: DHNAT1 (111307549).
(8) 1,4-Dihydroxy-2-naphthoate => 2-Carboxy-1,4-naphthoquinone. Reaction R12254. No gene is listed for this step.
(9) 2-Carboxy-1,4-naphthoquinone + Phytyl diphosphate <=> 2-Phytyl-1,4-naphthoquinone. Phytyl diphosphate + 2-Carboxy-1,4-naphthoquinone <=> 2-Phytyl-1,4-naphthoquinone + Diphosphate + CO2 (R12255, EC 2.5.1.130). Catalysed by 2-carboxy-1,4-naphthoquinone phytyltransferase: ABC4 (111295322).
(10) 2-Phytyl-1,4-naphthoquinone <=> Demethylphylloquinol. 2-Phytyl-1,4-naphthoquinone + NADPH + H+ <=> Demethylphylloquinol + NADP+ (R11061, EC 1.6.5.12). Catalysed by demethylphylloquinone reductase: NDC1 (111316878).
(11) Demethylphylloquinol <=> Phylloquinol. Demethylphylloquinol + S-Adenosyl-L-methionine <=> Phylloquinol + S-Adenosyl-L-homocysteine (R04994, EC 2.1.1.329). Catalysed by demethylphylloquinol methyltransferase: MENG (111282120), 111287271.

Reaction sequence 11
(1) GTP <=> 2,5-Diamino-6-(5-phospho-D-ribosylamino)pyrimidin-4(3H)-one. GTP + 4 H2O <=> Formate + 2,5-Diamino-6-(5-phospho-D-ribosylamino)pyrimidin-4(3H)-one + 2 Orthophosphate (R00425, EC 3.5.4.25). Catalysed by 3,4-dihydroxy 2-butanone 4-phosphate synthase / GTP cyclohydrolase II: 111282326, 111285528, 111292475, 111300680, GCH (111309087).
(2) 2,5-Diamino-6-(5-phospho-D-ribosylamino)pyrimidin-4(3H)-one <=> 5-Amino-6-(5'-phosphoribosylamino)uracil. 2,5-Diamino-6-(5-phospho-D-ribosylamino)pyrimidin-4(3H)-one + H2O <=> 5-Amino-6-(5'-phosphoribosylamino)uracil + Ammonia (R03459, EC 3.5.4.26). Catalysed by diaminohydroxyphosphoribosylaminopyrimidine deaminase / 5-amino-6-(5-phosphoribosylamino)uracil reductase: 111288626, 111296778, 111304720.
(3) 5-Amino-6-(5'-phosphoribosylamino)uracil <=> 5-Amino-6-(5'-phospho-D-ribitylamino)uracil. 5-Amino-6-(5'-phospho-D-ribitylamino)uracil + NADP+ <=> 5-Amino-6-(5'-phosphoribosylamino)uracil + NADPH + H+ (R03458, EC 1.1.1.193). Catalysed by diaminohydroxyphosphoribosylaminopyrimidine deaminase / 5-amino-6-(5-phosphoribosylamino)uracil reductase: 111288626, 111296778, 111304720.
(4) 5-Amino-6-(5'-phospho-D-ribitylamino)uracil <=> 5-Amino-6-(1-D-ribitylamino)uracil. 5-Amino-6-(5'-phospho-D-ribitylamino)uracil + H2O <=> 5-Amino-6-(1-D-ribitylamino)uracil + Orthophosphate (R07280, EC 3.1.3.104). Catalysed by FMN hydrolase / 5-amino-6-(5-phospho-D-ribitylamino)uracil phosphatase: 111293585; 5-amino-6-(5-phospho-D-ribitylamino)uracil phosphatase: 111276802, 111290931.
(5) New starting compound: D-Ribulose 5-phosphate <=> L-3,4-Dihydroxybutan-2-one 4-phosphate. D-Ribulose 5-phosphate <=> L-3,4-Dihydroxybutan-2-one 4-phosphate + Formate (R07281, EC 4.1.99.12). Catalysed by 3,4-dihydroxy 2-butanone 4-phosphate synthase / GTP cyclohydrolase II: 111282326, 111285528, 111292475, 111300680, GCH.
(6) 5-Amino-6-(1-D-ribitylamino)uracil + L-3,4-Dihydroxybutan-2-one 4-phosphate <=> 6,7-Dimethyl-8-(D-ribityl)lumazine. 5-Amino-6-(1-D-ribitylamino)uracil + L-3,4-Dihydroxybutan-2-one 4-phosphate <=> 6,7-Dimethyl-8-(D-ribityl)lumazine + 2 H2O + Orthophosphate (R04457, EC 2.5.1.78). Catalysed by 6,7-dimethyl-8-ribityllumazine synthase: 111279979, COS1 (111310675).
(7) 6,7-Dimethyl-8-(D-ribityl)lumazine <=> Riboflavin. 2 6,7-Dimethyl-8-(D-ribityl)lumazine <=> Riboflavin + 5-Amino-6-(1-D-ribitylamino)uracil (R00066, EC 2.5.1.9). Catalysed by riboflavin synthase: 111293843, 111311582.
(8) Riboflavin <=> FMN. ATP + Riboflavin <=> ADP + FMN (R00549, EC 2.7.1.26). Catalysed by riboflavin kinase / FMN hydrolase: FMN/FHY (111275107).
(9) FMN <=> FAD. ATP + FMN <=> Diphosphate + FAD (R00161, EC 2.7.7.2). Catalysed by FAD synthetase: 111309202.

Reaction sequence 12
(1) L-Aspartate <=> 4-Phospho-L-aspartate. ATP + L-Aspartate <=> ADP + 4-Phospho-L-aspartate (R00480, EC 2.7.2.4). Catalysed by aspartate kinase: 111292933, 111298465, 111315872; bifunctional aspartokinase / homoserine dehydrogenase 1: 111276807.
(2) 4-Phospho-L-aspartate <=> L-Aspartate 4-semialdehyde. L-Aspartate 4-semialdehyde + Orthophosphate + NADP+ <=> 4-Phospho-L-aspartate + NADPH + H+ (R02291, EC 1.2.1.11). Catalysed by aspartate-semialdehyde dehydrogenase: 111282954, 111317558.
(3) L-Aspartate 4-semialdehyde <=> (2S,4S)-4-Hydroxy-2,3,4,5-tetrahydrodipicolinate. L-Aspartate 4-semialdehyde + Pyruvate <=> (2S,4S)-4-Hydroxy-2,3,4,5-tetrahydrodipicolinate + H2O (R10147, EC 4.3.3.7). Catalysed by 4-hydroxy-tetrahydrodipicolinate synthase: DHDPS2 (111304634), 111313802.
(4) (2S,4S)-4-Hydroxy-2,3,4,5-tetrahydrodipicolinate <=> 2,3,4,5-Tetrahydrodipicolinate. 2,3,4,5-Tetrahydrodipicolinate + NAD+ + H2O <=> (2S,4S)-4-Hydroxy-2,3,4,5-tetrahydrodipicolinate + NADH + H+ (R04198, EC 1.17.1.8). Catalysed by 4-hydroxy-tetrahydrodipicolinate reductase: 111294032, 111311585. Alternatively: 2,3,4,5-Tetrahydrodipicolinate + NADP+ + H2O <=> (2S,4S)-4-Hydroxy-2,3,4,5-tetrahydrodipicolinate + NADPH + H+ (R04199, EC 1.17.1.8). Catalysed by 4-hydroxy-tetrahydrodipicolinate reductase: 111294032, 111311585.
(5) 2,3,4,5-Tetrahydrodipicolinate <=> LL-2,6-Diaminoheptanedioate. LL-2,6-Diaminoheptanedioate + 2-Oxoglutarate <=> 2,3,4,5-Tetrahydrodipicolinate + L-Glutamate + H2O (R07613, EC 2.6.1.83). Catalysed by LL-diaminopimelate aminotransferase: 111281466, 111281849, 111281937, 111308628, 111309124, 111312354.
(6) LL-2,6-Diaminoheptanedioate <=> meso-2,6-Diaminoheptanedioate (R02735, EC 5.1.1.7). Catalysed by diaminopimelate epimerase: 111311066.
(7) meso-2,6-Diaminoheptanedioate <=> L-Lysine. meso-2,6-Diaminoheptanedioate <=> L-Lysine + CO2 (R00451, EC 4.1.1.20). Catalysed by diaminopimelate decarboxylase: 111282814.

Reaction sequence 13
(1) D-Fructose 6-phosphate <=> D-Mannose 6-phosphate. D-Mannose 6-phosphate <=> D-Fructose 6-phosphate (R00772, EC 5.3.1.8). Catalysed by mannose-6-phosphate isomerase: 111305749, 111313629, 111313634.
(2) D-Mannose 6-phosphate <=> D-Mannose 1-phosphate (R01818, EC 5.4.2.8). Catalysed by phosphomannomutase: 111313842.
(3) D-Mannose 1-phosphate <=> GDP-mannose. GTP + D-Mannose 1-phosphate <=> Diphosphate + GDP-mannose (R00885, EC 2.7.7.13). Catalysed by mannose-1-phosphate guanylyltransferase: 111289197, 111290863, 111291642, 111296383, 111296607, 111310178, 111312043.
(4) GDP-mannose <=> GDP-L-galactose (R00889, EC 5.1.3.18). Catalysed by GDP-D-mannose 3', 5'-epimerase: 111277180, 111296990.
(5) GDP-L-galactose <=> beta-L-Galactose 1-phosphate. GDP-L-galactose + D-Mannose 1-phosphate <=> beta-L-Galactose 1-phosphate + GDP-mannose (R07678, EC 2.7.7.69). Catalysed by GDP-L-galactose phosphorylase: 111275655, 111280429, 111301584.
(6) beta-L-Galactose 1-phosphate <=> L-Galactose. beta-L-Galactose 1-phosphate + H2O <=> L-Galactose + Orthophosphate (R07674, EC 3.1.3.93). Catalysed by inositol-phosphate phosphatase / L-galactose 1-phosphate phosphatase: 111274054, 111278317; inositol-phosphate phosphatase / L-galactose 1-phosphate phosphatase / histidinol-phosphatase: IMPL2.
(7) L-Galactose <=> L-Galactono-1,4-lactone. L-Galactose + NAD+ <=> L-Galactono-1,4-lactone + NADH + H+ (R07675, EC 1.1.1.316). Catalysed by L-galactose dehydrogenase: 111308642.
(8) L-Galactono-1,4-lactone <=> Ascorbate. L-Galactono-1,4-lactone + 2 Ferricytochrome c <=> Ascorbate + 2 Ferrocytochrome c + 2 H+ (R00640, EC 1.3.2.3). Catalysed by L-galactono-1,4-lactone dehydrogenase: GLDH (111311469).

Reaction sequence 14
(1) Geranylgeranyl diphosphate <=> ent-Copalyl diphosphate (R02068, EC 5.5.1.13). Catalysed by ent-copalyl diphosphate synthase: 111283716, 111306089, GA1 (111313423).
(2) ent-Copalyl diphosphate <=> ent-Kaurene. ent-Copalyl diphosphate <=> ent-Kaurene + Diphosphate (R05092, EC 4.2.3.19). Catalysed by ent-kaurene synthase: GA2 (111287930).
(3) ent-Kaurene <=> Kaur-16-en-18-ol. ent-Kaurene + [Reduced NADPH---hemoprotein reductase] + Oxygen <=> Kaur-16-en-18-ol + [Oxidized NADPH---hemoprotein reductase] + H2O (R06291, EC 1.14.14.86). Catalysed by ent-kaurene oxidase: GA3 (111312649).
(4) Kaur-16-en-18-ol <=> Kaur-16-en-18-al. Kaur-16-en-18-ol + [Reduced NADPH---hemoprotein reductase] + Oxygen <=> Kaur-16-en-18-al + [Oxidized NADPH---hemoprotein reductase] + 2 H2O (R06292, EC 1.14.14.86). Catalysed by ent-kaurene oxidase: GA3.
(5) Kaur-16-en-18-al <=> Kaur-16-en-18-oic acid. Kaur-16-en-18-al + [Reduced NADPH---hemoprotein reductase] + Oxygen <=> Kaur-16-en-18-oic acid + [Oxidized NADPH---hemoprotein reductase] + H2O (R06293, EC 1.14.14.86). Catalysed by ent-kaurene oxidase: GA3.
(6) Kaur-16-en-18-oic acid <=> ent-7alpha-Hydroxykaur-16-en-19-oic acid. Kaur-16-en-18-oic acid + [Reduced NADPH---hemoprotein reductase] + Oxygen <=> ent-7alpha-Hydroxykaur-16-en-19-oic acid + [Oxidized NADPH---hemoprotein reductase] + H2O (R06294, EC 1.14.14.107). Catalysed by ent-kaurenoic acid monooxygenase: 111290800, 111290999, 111296387, 111318451.
(7) ent-7alpha-Hydroxykaur-16-en-19-oic acid <=> Gibberellin A12 aldehyde. ent-7alpha-Hydroxykaur-16-en-19-oic acid + [Reduced NADPH---hemoprotein reductase] + Oxygen <=> Gibberellin A12 aldehyde + [Oxidized NADPH---hemoprotein reductase] + 2 H2O (R06295, EC 1.14.14.107). Catalysed by ent-kaurenoic acid monooxygenase: 111290800, 111290999, 111296387, 111318451.
(8) Gibberellin A12 aldehyde <=> Gibberellin A12. Gibberellin A12 aldehyde + [Reduced NADPH---hemoprotein reductase] + Oxygen <=> Gibberellin A12 + [Oxidized NADPH---hemoprotein reductase] + H2O (R06297, EC 1.14.14.107). Catalysed by ent-kaurenoic acid monooxygenase: 111290800, 111290999, 111296387, 111318451.

Reaction sequence 15
(1) Gibberellin A12 <=> Gibberellin A15 open lactone. Gibberellin A12 + 2-Oxoglutarate + Oxygen <=> Gibberellin A15 open lactone + Succinate + CO2 (R06322, EC 1.14.11.12). Catalysed by gibberellin-44 dioxygenase: 111287982, 111288352, 111290618, 111305923, 111311219, 111311221, 111316061, 111316607.
(2) Gibberellin A15 open lactone <=> Gibberellin A24. Gibberellin A15 open lactone + 2-Oxoglutarate + Oxygen <=> Gibberellin A24 + Succinate + CO2 + H2O (R06323, EC 1.14.11.12). Catalysed by gibberellin-44 dioxygenase: 111287982, 111288352, 111290618, 111305923, 111311219, 111311221, 111316061, 111316607.
(3) Gibberellin A24 <=> Gibberellin A9. Gibberellin A24 <=> Gibberellin A9 + CO2 (R06326, EC 1.14.11.12). Catalysed by gibberellin-44 dioxygenase: 111287982, 111288352, 111290618, 111305923, 111311219, 111311221, 111316061, 111316607.
(4) Gibberellin A9 <=> Gibberellin A4. Gibberellin A9 + 2-Oxoglutarate + Oxygen <=> Gibberellin A4 + Succinate + CO2 (R06336, EC 1.14.11.15). Catalysed by gibberellin 3beta-dioxygenase: 111281136, 111300330, GA3OX3 (111300842), 111303359, 111318557.
(5) New starting compound: Gibberellin A53 <=> Gibberellin A44 diacid. Gibberellin A53 + 2-Oxoglutarate + Oxygen <=> Gibberellin A44 diacid + Succinate + CO2 (R05097, EC 1.14.11.12). Catalysed by gibberellin-44 dioxygenase: 111287982, 111288352, 111290618, 111305923, 111311219, 111311221, 111316061, 111316607.
(6) Gibberellin A44 diacid <=> Gibberellin A19. Gibberellin A44 diacid + 2-Oxoglutarate + Oxygen <=> Gibberellin A19 + Succinate + CO2 + H2O (R03806, EC 1.14.11.12). Catalysed by gibberellin-44 dioxygenase: 111287982, 111288352, 111290618, 111305923, 111311219, 111311221, 111316061, 111316607.
(7) Gibberellin A19 <=> Gibberellin A20. Gibberellin A19 + 2 2-Oxoglutarate + 2 Oxygen <=> Gibberellin A20 + 3 CO2 + 2 Succinate + H2O (R03807, EC 1.14.11.12). Catalysed by gibberellin-44 dioxygenase: 111287982, 111288352, 111290618, 111305923, 111311219, 111311221, 111316061, 111316607.
(8) Gibberellin A20 <=> Gibberellin A1. Gibberellin A20 + 2-Oxoglutarate + Oxygen <=> Gibberellin A1 + Succinate + CO2 (R03009, EC 1.14.11.15). Catalysed by gibberellin 3beta-dioxygenase: 111281136, 111300330, GA3OX3, 111303359, 111318557.

Reaction sequence 16
(1) Phosphoenolpyruvate + D-Erythrose 4-phosphate <=> 2-Dehydro-3-deoxy-D-arabino-heptonate 7-phosphate. Phosphoenolpyruvate + D-Erythrose 4-phosphate + H2O <=> 2-Dehydro-3-deoxy-D-arabino-heptonate 7-phosphate + Orthophosphate (R01826, EC 2.5.1.54). Catalysed by 3-deoxy-7-phosphoheptulonate synthase: 111283579, 111290685, 111305090, 111312407, 111314940.
(2) 2-Dehydro-3-deoxy-D-arabino-heptonate 7-phosphate <=> 3-Dehydroquinate. 2-Dehydro-3-deoxy-D-arabino-heptonate 7-phosphate <=> 3-Dehydroquinate + Orthophosphate (R03083, EC 4.2.3.4). Catalysed by 3-dehydroquinate synthase: 111292245.
(3) 3-Dehydroquinate <=> 3-Dehydroshikimate. 3-Dehydroquinate <=> 3-Dehydroshikimate + H2O (R03084, EC 4.2.1.10). Catalysed by 3-dehydroquinate dehydratase / shikimate dehydrogenase: 111280103, 111295533, 111295988, 111296929, 111297983, 111305144, 111307162.
(4) 3-Dehydroshikimate <=> Shikimate. Shikimate + NADP+ <=> 3-Dehydroshikimate + NADPH + H+ (R02413, EC 1.1.1.25). Catalysed by 3-dehydroquinate dehydratase / shikimate dehydrogenase: 111280103, 111295533, 111295988, 111296929, 111297983, 111305144, 111307162.
(5) Shikimate <=> Shikimate 3-phosphate. ATP + Shikimate <=> ADP + Shikimate 3-phosphate (R02412, EC 2.7.1.71). Catalysed by shikimate kinase: 111293095, 111316393, 111316922.
(6) Shikimate 3-phosphate <=> 5-O-(1-Carboxyvinyl)-3-phosphoshikimate. Phosphoenolpyruvate + Shikimate 3-phosphate <=> Orthophosphate + 5-O-(1-Carboxyvinyl)-3-phosphoshikimate (R03460, EC 2.5.1.19). Catalysed by 3-phosphoshikimate 1-carboxyvinyltransferase: 111304608, 111304609, 111313782.
(7) 5-O-(1-Carboxyvinyl)-3-phosphoshikimate <=> Chorismate. 5-O-(1-Carboxyvinyl)-3-phosphoshikimate <=> Chorismate + Orthophosphate (R01714, EC 4.2.3.5). Catalysed by chorismate synthase: 111297021, 111310304.

Reaction sequence 17
(1) Acetyl-CoA <=> Acetoacetyl-CoA. 2 Acetyl-CoA <=> CoA + Acetoacetyl-CoA (R00238, EC 2.3.1.16, 2.3.1.9). Catalysed by acetyl-CoA C-acetyltransferase: 111275290, 111305536; acetyl-CoA acyltransferase 1: 111279952, 111283804, 111289112, 111305385, 111307895.
(2) Acetoacetyl-CoA + Acetyl-CoA <=> (S)-3-Hydroxy-3-methylglutaryl-CoA. (S)-3-Hydroxy-3-methylglutaryl-CoA + CoA <=> Acetyl-CoA + H2O + Acetoacetyl-CoA (R01978, EC 2.3.3.10). Catalysed by hydroxymethylglutaryl-CoA synthase: 111277649, 111289405, 111306015.
(3) (S)-3-Hydroxy-3-methylglutaryl-CoA <=> (R)-Mevalonate. (R)-Mevalonate + CoA + 2 NADP+ <=> (S)-3-Hydroxy-3-methylglutaryl-CoA + 2 NADPH + 2 H+ (R02082, EC 1.1.1.34). Catalysed by hydroxymethylglutaryl-CoA reductase (NADPH): 111282133, 111294897, 111295040, 111309162.
(4) (R)-Mevalonate <=> (R)-5-Phosphomevalonate. ATP + (R)-Mevalonate <=> ADP + (R)-5-Phosphomevalonate (R02245, EC 2.7.1.36). Catalysed by mevalonate kinase: 111277289, 111296455.
(5) (R)-5-Phosphomevalonate <=> (R)-5-Diphosphomevalonate. ATP + (R)-5-Phosphomevalonate <=> ADP + (R)-5-Diphosphomevalonate (R03245, EC 2.7.4.2). Catalysed by phosphomevalonate kinase: 111289535, 111304407.
(6) (R)-5-Diphosphomevalonate <=> Isopentenyl diphosphate. ATP + (R)-5-Diphosphomevalonate <=> ADP + Orthophosphate + Isopentenyl diphosphate + CO2 (R01121, EC 4.1.1.33). Catalysed by diphosphomevalonate decarboxylase: 111296207.
(7) Isopentenyl diphosphate <=> Dimethylallyl diphosphate (R01123, EC 5.3.3.2). Catalysed by isopentenyl-diphosphate Delta-isomerase: 111276834, 111295067.

Reaction sequence 18
(1) Chorismate <=> Anthranilate. Chorismate + Ammonia <=> Anthranilate + Pyruvate + H2O (R00985, EC 4.1.3.27). Catalysed by anthranilate synthase component I: 111284654, 111301329, 111310133; anthranilate synthase component II: 111282821, 111288372. Alternatively: Chorismate + L-Glutamine <=> Anthranilate + Pyruvate + L-Glutamate (R00986, EC 4.1.3.27). Catalysed by anthranilate synthase component I: 111284654, 111301329, 111310133; anthranilate synthase component II: 111282821, 111288372.
(2) Anthranilate <=> N-(5-Phospho-D-ribosyl)anthranilate. N-(5-Phospho-D-ribosyl)anthranilate + Diphosphate <=> Anthranilate + 5-Phospho-alpha-D-ribose 1-diphosphate (R01073, EC 2.4.2.18). Catalysed by anthranilate phosphoribosyltransferase: 111289896, 111290255.
(3) N-(5-Phospho-D-ribosyl)anthranilate <=> 1-(2-Carboxyphenylamino)-1-deoxy-D-ribulose 5-phosphate (R03509, EC 5.3.1.24). Catalysed by phosphoribosylanthranilate isomerase: 111294044.
(4) 1-(2-Carboxyphenylamino)-1-deoxy-D-ribulose 5-phosphate <=> Indoleglycerol phosphate. 1-(2-Carboxyphenylamino)-1-deoxy-D-ribulose 5-phosphate <=> Indoleglycerol phosphate + CO2 + H2O (R03508, EC 4.1.1.48). Catalysed by indole-3-glycerol phosphate synthase: 111305533.
(5) Indoleglycerol phosphate <=> L-Tryptophan. L-Serine + Indoleglycerol phosphate <=> L-Tryptophan + D-Glyceraldehyde 3-phosphate + H2O (R02722, EC 4.2.1.20). Catalysed by tryptophan synthase alpha chain: 111306105; tryptophan synthase beta chain: 111275699, 111281337, 111287933; tryptophan synthase beta chain: TSBTYPE2 (111313623).

Reaction sequence 19
(1) Acetyl-CoA + Oxaloacetate <=> Citrate. Citrate + CoA <=> Acetyl-CoA + H2O + Oxaloacetate (R00351, EC 2.3.3.1). Catalysed by citrate synthase: 111286249, 111291865.
(2) Citrate <=> cis-Aconitate. Citrate <=> cis-Aconitate + H2O (R01325, EC 4.2.1.3). Catalysed by aconitate hydratase: 111275671, 111281778, 111287281, 111289097, 111291741, 111317268, 111318192.
(3) cis-Aconitate <=> Isocitrate. Isocitrate <=> cis-Aconitate + H2O (R01900, EC 4.2.1.3). Catalysed by aconitate hydratase: 111275671, 111281778, 111287281, 111289097, 111291741, 111317268, 111318192.
(4) Isocitrate <=> Glyoxylate. Isocitrate <=> Succinate + Glyoxylate (R00479, EC 4.1.3.1). Catalysed by isocitrate/methylisocitrate lyase: 111317563.
(5) Acetyl-CoA + Glyoxylate <=> (S)-Malate. (S)-Malate + CoA <=> Acetyl-CoA + H2O + Glyoxylate (R00472, EC 2.3.3.9). Catalysed by malate synthase: MLS (111290419).
(6) (S)-Malate <=> Oxaloacetate. (S)-Malate + NAD+ <=> Oxaloacetate + NADH + H+ (R00342, EC 1.1.1.37). Catalysed by malate dehydrogenase: 111279212, 111292056, 111305891, 111306718; malate dehydrogenase: 111274989, 111283663, MDH (111289539), 111293205, 111301719, 111308638, 111312527.

Reaction sequence 20
(1) L-Aspartate <=> 4-Phospho-L-aspartate. Reaction R00480 (111292933, 111298465, 111315872, 111276807), as in step 1 of reaction sequence 12.
(2) 4-Phospho-L-aspartate <=> L-Aspartate 4-semialdehyde. Reaction R02291 (111282954, 111317558), as in step 2 of reaction sequence 12.
(3) L-Aspartate 4-semialdehyde <=> L-Homoserine. L-Homoserine + NAD+ <=> L-Aspartate 4-semialdehyde + NADH + H+ (R01773, EC 1.1.1.3). Catalysed by bifunctional aspartokinase / homoserine dehydrogenase 1: 111276807. Alternatively: L-Homoserine + NADP+ <=> L-Aspartate 4-semialdehyde + NADPH + H+ (R01775, EC 1.1.1.3). Catalysed by bifunctional aspartokinase / homoserine dehydrogenase 1: 111276807.
(4) L-Homoserine <=> O-Phospho-L-homoserine. ATP + L-Homoserine <=> ADP + O-Phospho-L-homoserine (R01771, EC 2.7.1.39). Catalysed by homoserine kinase: HSK (111294974).
(5) O-Phospho-L-homoserine <=> L-Threonine. O-Phospho-L-homoserine + H2O <=> L-Threonine + Orthophosphate (R01466, EC 4.2.3.1). Catalysed by threonine synthase: 111274666, 111285020, 111299173.

Reaction sequence 21
(1) L-Phenylalanine <=> trans-Cinnamate. Reaction R00697 (111284826, 111286787, 111293967, 111295400, 111296231, 111296683, 111310322, 111311841), as in step 1 of reaction sequence 3.
(2) trans-Cinnamate <=> 4-Coumarate. Reaction R02253 (111285045, 111285451, 111301778, 111310044), as in step 2 of reaction sequence 3.
(3) 4-Coumarate <=> p-Coumaroyl-CoA. Reaction R01616 (111274763, 111277733, 111279044, 111280909, 111281047, 111284840, 111285230, 111286142, 111291061, 111294030, 111301477, 111303426, 111303525, 111315901, 111317475, ACOS5), as in step 4 of reaction sequence 3.
(4) p-Coumaroyl-CoA <=> Naringenin chalcone. p-Coumaroyl-CoA + 3 Malonyl-CoA <=> Naringenin chalcone + 4 CoA + 3 CO2 (R01613, EC 2.3.1.74). Catalysed by chalcone synthase: 111279241, 111287132, 111299476, 111307301, 111311501, 111315869.
(5) Naringenin chalcone <=> Naringenin. Naringenin <=> Naringenin chalcone (R02446, EC 5.5.1.6). Catalysed by chalcone isomerase: 111294608, 111309681, 111309827.

Reaction sequence 22
(1) 9'-cis-Neoxanthin <=> Xanthoxin. 9'-cis-Neoxanthin + Oxygen <=> Xanthoxin + C25-Allenic-apo-aldehyde (R06952, EC 1.13.11.51). Catalysed by 9-cis-epoxycarotenoid dioxygenase: 111276007, 111278627, NCED6 (111280188), NCED5 (111280882), 111284268, 111287483, 111291146, 111300218, 111302054, 111318664.
(2) New starting compound: 9-cis-Violaxanthin <=> Xanthoxin. 9-cis-Violaxanthin + Oxygen <=> Xanthoxin + C25-Epoxy-apo-aldehyde (R06953, EC 1.13.11.51). Catalysed by 9-cis-epoxycarotenoid dioxygenase: 111276007, 111278627, NCED6, NCED5, 111284268, 111287483, 111291146, 111300218, 111302054, 111318664.
(3) Xanthoxin <=> Abscisic aldehyde. Xanthoxin + NAD+ <=> Abscisic aldehyde + NADH + H+ (R06954, EC 1.1.1.288). Catalysed by xanthoxin dehydrogenase: 111295129, 111310084.
(4) Abscisic aldehyde <=> Abscisate. Abscisic aldehyde + H2O + Oxygen <=> Abscisate + Hydrogen peroxide (R06957, EC 1.2.3.14). Catalysed by abscisic-aldehyde oxidase: 111284724, 111285136, 111286215, 111286289, 111303853.

Reaction sequence 23
(1) 3-Methyl-2-oxobutanoic acid + Acetyl-CoA <=> alpha-Isopropylmalate. alpha-Isopropylmalate + CoA <=> Acetyl-CoA + 3-Methyl-2-oxobutanoic acid + H2O (R01213, EC 2.3.3.13). Catalysed by 2-isopropylmalate synthase: 111279696, 111289100, 111307785.
(2) alpha-Isopropylmalate <=> (2R,3S)-3-Isopropylmalate. alpha-Isopropylmalate <=> 2-Isopropylmaleate + H2O (R03968, EC 4.2.1.33). Catalysed by 3-isopropylmalate/(R)-2-methylmalate dehydratase large subunit: 111280182, 111306761, 111306762; 3-isopropylmalate/(R)-2-methylmalate dehydratase small subunit: 111282790, 111294703. Then: (2R,3S)-3-Isopropylmalate <=> 2-Isopropylmaleate + H2O (R04001, EC 4.2.1.33). Catalysed by 3-isopropylmalate/(R)-2-methylmalate dehydratase large subunit: 111280182, 111306761, 111306762; 3-isopropylmalate/(R)-2-methylmalate dehydratase small subunit: 111282790, 111294703.
(3) (2R,3S)-3-Isopropylmalate => 4-Methyl-2-oxopentanoate. (2R,3S)-3-Isopropylmalate + NAD+ <=> (2S)-2-Isopropyl-3-oxosuccinate + NADH + H+ (R04426, EC 1.1.1.85). Catalysed by 3-isopropylmalate dehydrogenase: 111274405. Then: 4-Methyl-2-oxopentanoate + CO2 <=> (2S)-2-Isopropyl-3-oxosuccinate (R01652). Non-enzymatic.

Reaction sequence 24
(1) L-Tryptophan <=> Tryptamine. L-Tryptophan <=> Tryptamine + CO2 (R00685, EC 4.1.1.105, 4.1.1.28). Catalysed by aromatic-L-amino-acid/L-tryptophan decarboxylase: 111282679, 111286961, 111294646, 111297134, AAS (111305353), 111306300, 111306301, 111306582, 111308429.
(2) Tryptamine <=> Serotonin. Tryptamine + [Reduced NADPH---hemoprotein reductase] + Oxygen <=> Serotonin + [Oxidized NADPH---hemoprotein reductase] + H2O (R12659, EC 1.14.14.186). Catalysed by tryptamine 5-hydroxylase: 111317954.
(3) Serotonin <=> N-Acetylserotonin. Acetyl-CoA + Serotonin <=> CoA + N-Acetylserotonin (R02911, EC 2.3.1.87). Catalysed by aralkylamine N-acetyltransferase: 111288139, NSI (111307603), 111318209.
(4) N-Acetylserotonin <=> Melatonin. S-Adenosyl-L-methionine + N-Acetylserotonin <=> S-Adenosyl-L-homocysteine + Melatonin (R03130, EC 2.1.1.4). Catalysed by caffeic acid 3-O-methyltransferase / acetylserotonin O-methyltransferase / flavone 3'-O-methyltransferase: 111277023, 111277024, 111279472, 111279932, OMT1, 111294125, 111295573, 111296804, 111297033, 111298242, 111302720, 111302721; acetylserotonin O-methyltransferase, plant: 111283002, 111298748, 111307437, 111318721.

Reaction sequence 25
(1) Lycopene <=> delta-Carotene (R06963, EC 5.5.1.18). Catalysed by lycopene epsilon-cyclase: LUT2 (111300372).
(2) delta-Carotene <=> alpha-Carotene (R06962, EC 5.5.1.19). Catalysed by lycopene beta-cyclase: 111297247.
(3) alpha-Carotene <=> Zeinoxanthin. alpha-Carotene + 2 Reduced ferredoxin + H+ + Oxygen <=> Zeinoxanthin + 2 Oxidized ferredoxin + H2O (R07530, EC 1.14.15.24, 1.14.-.-). Catalysed by beta-carotene 3-hydroxylase: 111280864, 111287079, 111289844, 111316378; beta-ring hydroxylase: 111294041.
(4) Zeinoxanthin <=> Lutein. Zeinoxanthin + [Reduced NADPH---hemoprotein reductase] + Oxygen <=> Lutein + [Oxidized NADPH---hemoprotein reductase] + H2O (R07531, EC 1.14.14.158). Catalysed by carotenoid epsilon hydroxylase: LUT1 (111296450).

Reaction sequence 26
(1) Violaxanthin <=> Antheraxanthin. Violaxanthin + Ascorbate <=> Antheraxanthin + Dehydroascorbate + H2O (R07178, EC 1.23.5.1). Catalysed by violaxanthin de-epoxidase: NPQ1 (111277831).
(2) Antheraxanthin <=> Zeaxanthin. Antheraxanthin + Ascorbate <=> Zeaxanthin + Dehydroascorbate + H2O (R07179, EC 1.23.5.1). Catalysed by violaxanthin de-epoxidase: NPQ1.
(3) Zeaxanthin <=> Antheraxanthin. Zeaxanthin + 2 Reduced ferredoxin + 2 H+ + Oxygen <=> Antheraxanthin + 2 Oxidized ferredoxin + H2O (R06946, EC 1.14.15.21). Catalysed by zeaxanthin epoxidase: ABA1 (111292629), 111299980.
(4) Antheraxanthin <=> Violaxanthin. Antheraxanthin + 2 Reduced ferredoxin + 2 H+ + Oxygen <=> Violaxanthin + 2 Oxidized ferredoxin + H2O (R06947, EC 1.14.15.21). Catalysed by zeaxanthin epoxidase: ABA1, 111299980.

Reaction sequence 27
(1) Lycopene <=> gamma-Carotene (R05341, EC 5.5.1.19). Catalysed by lycopene beta-cyclase: 111297247.
(2) gamma-Carotene <=> beta-Carotene (R03824, EC 5.5.1.19). Catalysed by lycopene beta-cyclase: 111297247.
(3) beta-Carotene <=> beta-Cryptoxanthin. beta-Carotene + 2 Reduced ferredoxin + H+ + Oxygen <=> beta-Cryptoxanthin + 2 Oxidized ferredoxin + H2O (R07558, EC 1.14.15.24, 1.14.-.-). Catalysed by beta-carotene 3-hydroxylase: 111280864, 111287079, 111289844, 111316378; beta-ring hydroxylase: 111294041.
(4) beta-Cryptoxanthin <=> Zeaxanthin. beta-Cryptoxanthin + 2 Reduced ferredoxin + H+ + Oxygen <=> Zeaxanthin + 2 Oxidized ferredoxin + H2O (R07559, EC 1.14.15.24, 1.14.-.-). Catalysed by beta-carotene 3-hydroxylase: 111280864, 111287079, 111289844, 111316378; beta-ring hydroxylase: 111294041.

Reaction sequence 28
(1) L-Methionine <=> S-Adenosyl-L-methionine. Orthophosphate + Diphosphate + S-Adenosyl-L-methionine <=> ATP + L-Methionine + H2O (R00177, EC 2.5.1.6). Catalysed by S-adenosylmethionine synthetase: 111279193, 111279927, 111293717, 111296236, SAM-2 (111304951), 111306978, 111311025, 111314036.
(2) S-Adenosyl-L-methionine <=> 1-Aminocyclopropane-1-carboxylate. S-Adenosyl-L-methionine <=> 1-Aminocyclopropane-1-carboxylate + 5'-Methylthioadenosine (R00179, EC 4.4.1.14). Catalysed by 1-aminocyclopropane-1-carboxylate synthase: 111284503, 111292064, 111292921, 111300706, 111304187, 111310818, 111316169; 1-aminocyclopropane-1-carboxylate synthase 1/2/6: ACS6 (111289473), 111304783, 111313319, 111313897, 111315659.
(3) 1-Aminocyclopropane-1-carboxylate <=> Ethylene. 1-Aminocyclopropane-1-carboxylate + Ascorbate + Oxygen <=> Ethylene + Cyanide ion + Dehydroascorbate + CO2 + 2 H2O (R07214, EC 1.14.17.4). Catalysed by aminocyclopropanecarboxylate oxidase: 111274040, 111278683, 111283785, 111283833, ACO1 (111286434), 111298503, 111305593, 111312261, 111314546, 111315666.

Reaction sequence 29
(1) Dimethylallyl diphosphate + Isopentenyl diphosphate <=> Geranyl diphosphate. Dimethylallyl diphosphate + Isopentenyl diphosphate <=> Diphosphate + Geranyl diphosphate (R01658, EC 2.5.1.1). Catalysed by farnesyl diphosphate synthase: 111275296, 111275561, 111280720, 111302231; geranylgeranyl diphosphate synthase, type II: 111281818, 111288092, 111291924, 111302262, 111308721, 111317154; geranyl diphosphate synthase: GPS1 (111274826), 111280827, 111285960.
(2) Geranyl diphosphate + Isopentenyl diphosphate <=> trans,trans-Farnesyl diphosphate. Geranyl diphosphate + Isopentenyl diphosphate <=> Diphosphate + trans,trans-Farnesyl diphosphate (R02003, EC 2.5.1.10). Catalysed by farnesyl diphosphate synthase: 111275296, 111275561, 111280720, 111302231; geranylgeranyl diphosphate synthase, type II: 111281818, 111288092, 111291924, 111302262, 111308721, 111317154.
(3) trans,trans-Farnesyl diphosphate + Isopentenyl diphosphate <=> Geranylgeranyl diphosphate. trans,trans-Farnesyl diphosphate + Isopentenyl diphosphate <=> Diphosphate + Geranylgeranyl diphosphate (R02061, EC 2.5.1.29). Catalysed by geranylgeranyl diphosphate synthase, type II: 111281818, 111288092, 111291924, 111302262, 111308721, 111317154.

Reaction sequence 30
(1) Chorismate <=> Prephenate (R01715, EC 5.4.99.5). Catalysed by chorismate mutase: CM2 (111286253), 111288173, 111293069, CM3 (111317599).
(2) Prephenate <=> L-Arogenate. Oxaloacetate + L-Arogenate <=> L-Aspartate + Prephenate (R01731, EC 2.6.1.78). Catalysed by bifunctional aspartate aminotransferase and glutamate/aspartate-prephenate aminotransferase: 111291853, 111316949.
(3) L-Arogenate <=> L-Tyrosine. L-Arogenate + NADP+ <=> L-Tyrosine + CO2 + NADPH + H+ (R00733, EC 1.3.1.78). Catalysed by arogenate dehydrogenase (NADP+), plant: 111274419, 111284814, 111285339.

Reaction sequence 31
(1) Naringenin <=> Dihydrokaempferol. Naringenin + 2-Oxoglutarate + Oxygen <=> Dihydrokaempferol + Succinate + CO2 (R02444, EC 1.14.11.9). Catalysed by naringenin 3-dioxygenase: 111292793, 111316263.
(2) Dihydrokaempferol <=> cis-3,4-Leucopelargonidin. cis-3,4-Leucopelargonidin + NADP+ <=> Dihydrokaempferol + NADPH + H+ (R03123, EC 1.1.1.219). Catalysed by bifunctional dihydroflavonol 4-reductase/flavanone 4-reductase: 111312736, 111315336, 111315339.
(3) cis-3,4-Leucopelargonidin <=> Pelargonidin. cis-3,4-Leucopelargonidin + 2-Oxoglutarate + Oxygen <=> Pelargonidin + Succinate + CO2 + 2 H2O (R04276, EC 1.14.20.4). Catalysed by anthocyanidin synthase: 111286882, 111289745, 111315491.

Reaction sequence 32
(1) L-Serine <=> O-Acetyl-L-serine. L-Serine + Acetyl-CoA <=> O-Acetyl-L-serine + CoA (R00586, EC 2.3.1.30). Catalysed by serine O-acetyltransferase: SERAT2;1 (111275602), SERAT1;1 (111286201), SERAT3;2 (111293077).
(2) O-Acetyl-L-serine + Hydrogen sulfide <=> L-Cysteine. O-Acetyl-L-serine + Hydrogen sulfide <=> L-Cysteine + Acetate (R00897, EC 2.5.1.47). Catalysed by cysteine synthase: 111275591, 111277215, 111279271, 111287519, 111295316, 111295318, 111307678; L-3-cyanoalanine synthase/ cysteine synthase: CYSC1 (111304748).

Reaction sequence 33
(1) p-Coumaroyl-CoA <=> Isoliquiritigenin. p-Coumaroyl-CoA + 3 Malonyl-CoA + NADPH + H+ <=> Isoliquiritigenin + 4 CoA + 3 CO2 + NADP+ + H2O (R06568, EC 2.3.1.170). Catalysed by chalcone synthase: 111279241, 111287132, 111299476, 111307301, 111311501, 111315869; chalcone reductase: 111317443.
(2) Isoliquiritigenin <=> Liquiritigenin (R06556, EC 5.5.1.6). Catalysed by chalcone isomerase: 111294608, 111309681, 111309827.

This pathway is Biosynthesis of secondary metabolites - Durio zibethinus (durian).
KEGG pathway dzi01110
